Organism: Bos taurus
Category: Metabolic
Propagated by homology from PW039787

## Summary
A triglyceride (TG, triacylglycerol, TAG, or triacylglyceride) is an ester derived from glycerol and three fatty acids. Triglycerides are the main constituents of body fat in humans and other animals, as well as vegetable fat. They are also present in the blood to enable the bidirectional transference of adipose fat and blood glucose from the liver, and are a major component of human skin oils. (Wikipedia) De novo biosynthesis of triglycerides is also known as the phosphatidic acid pathway, and it is mainly associated with the liver and adipose tissue. All membrane-localized enzymes are coloured dark green in the image. First, dihydroxyacetone phosphate (or glycerone phosphate) from glycolysis is used by the cytosolic enzyme glycerol-3-phosphate dehydrogenase [NAD(+)] to synthesize sn-glycerol 3-phosphate. Second, the mitochondrial outer membrane enzyme glycerol-3-phosphate acyltransferase esterifies an acyl-group to the sn-1 position of sn-glycerol 3-phosphate to form 1-acyl-sn-glycerol 3-phosphate (lysophosphatidic acid or LPA). The next three steps are localized to the endoplasmic reticulum membrane. The enzyme 1-acyl-sn-glycerol-3-phosphate acyltransferase converts LPA into phosphatidic acid (1,2-diacyl-sn-glycerol 3-phosphate) by esterifying an acyl-group to the sn-2 position of the glycerol backbone. Next, magnesium-dependent phosphatidate phosphatase catalyzes the conversion of phosphatidic acid into diacylglycerol. Last, the enzyme diacylglycerol O-acyltransferase synthesizes triacylglycerol from diacylglycerol and a fatty acyl-CoA.

## Reactions among these elements
1. PA(a-25:0/16:0) + Water => DG(a-25:0/16:0/0:0) + Phosphate; enzyme: Phosphatidate phosphatase
2. DG(a-25:0/16:0/0:0) + Tetradecanoyl-CoA  => TG(a-25:0/16:0/14:0) + Coenzyme A; enzyme: Diacylglycerol O-acyltransferase
3. Dihydroxyacetone phosphate + NADH => Glycerol 3-phosphate + NAD; enzyme: Glycerol-3-phosphate dehydrogenase [NAD(+)], cytoplasmic (GPD1)
4. Anteisopentacosanoyl-CoA + Glycerol 3-phosphate => Coenzyme A + LysoPA(a-25:0/0:0); enzyme: Glycerol-3-phosphate acyltransferase (GNPAT)

## Proteins
Glycerol-3-phosphate dehydrogenase [NAD(+)], cytoplasmic (GPD1, Q5EA88)

## Metabolites
Anteisopentacosanoyl-CoA; Coenzyme A; DG(a-25:0/16:0/0:0); Dihydroxyacetone phosphate; Glycerol 3-phosphate; Hydrogen Ion; LysoPA(a-25:0/0:0); NAD; NADH; PA(a-25:0/16:0); Phosphate; Tetradecanoyl-CoA ; TG(a-25:0/16:0/14:0); Water

Pathway: De Novo Triacylglycerol Biosynthesis TG(a-25:0/16:0/14:0) (PW164750)